Pathway: Carbon metabolism - Oryzias melastigma (Indian medaka)
KEGG pathway oml01200
Organism: Oryzias melastigma (Indian medaka) (Eukaryotes > Animals > Fishes > other Teleostei)
Derived from the reference map by orthology, which does not show that the pathway is active here.
Class: Pathway map

Carbon metabolism is the most basic aspect of life. This map presents an overall view of central carbon metabolism, where the number of carbons is shown for each compound denoted by a circle, excluding a cofactor (CoA, CoM, THF, or THMPT) that is replaced by an asterisk. The map contains carbon utilization pathways of glycolysis (map00010), pentose phosphate pathway (map00030), and citrate cycle (map00020), and six known carbon fixation pathways (map00710 and map00720) as well as some pathways of methane metabolism (map00680). The six carbon fixation pathways are: (1) reductive pentose phosphate cycle (Calvin cycle) in plants and cyanobacteria that perform oxygenic photosynthesis, (2) reductive citrate cycle in photosynthetic green sulfur bacteria and some chemolithoautotrophs, (3) 3-hydroxypropionate bi-cycle in photosynthetic green nonsulfur bacteria, two variants of 4-hydroxybutyrate pathways in Crenarchaeota called (4) hydroxypropionate-hydroxybutyrate cycle and (5) dicarboxylate-hydroxybutyrate cycle, and (6) reductive acetyl-CoA pathway in methanogenic bacteria.

## Pentose phosphate pathway (Pentose phosphate cycle) (module M00004, complete in this genome)
1) beta-D-Glucose 6-phosphate => D-Glucono-1,5-lactone 6-phosphate. beta-D-Glucose 6-phosphate + NADP+ <=> D-Glucono-1,5-lactone 6-phosphate + NADPH + H+ (R02736, EC 1.1.1.363, 1.1.1.49). Catalysed by glucose-6-phosphate 1-dehydrogenase: 112159028, 112159374; hexose-6-phosphate dehydrogenase: h6pd (112145329). Alternatively: beta-D-Glucose 6-phosphate + NAD+ <=> D-Glucono-1,5-lactone 6-phosphate + NADH + H+ (R10907, EC 1.1.1.363). Catalysed by glucose-6-phosphate 1-dehydrogenase: 112159028, 112159374.
2) D-Glucono-1,5-lactone 6-phosphate => 6-Phospho-D-gluconate. D-Glucono-1,5-lactone 6-phosphate + H2O <=> 6-Phospho-D-gluconate (R02035, EC 3.1.1.31). Catalysed by 6-phosphogluconolactonase: pgls (112146589); hexose-6-phosphate dehydrogenase: h6pd.
3) 6-Phospho-D-gluconate => D-Ribulose 5-phosphate. 6-Phospho-D-gluconate + NADP+ <=> D-Ribulose 5-phosphate + CO2 + NADPH + H+ (R01528, EC 1.1.1.44). Catalysed by 6-phosphogluconate dehydrogenase: pgd (112158831). Alternatively: 6-Phospho-D-gluconate + NAD+ <=> D-Ribulose 5-phosphate + CO2 + NADH + H+ (R10221, EC 1.1.1.343). Catalysed by 6-phosphogluconate dehydrogenase: pgd.
4) D-Ribulose 5-phosphate <=> D-Xylulose 5-phosphate (R01529, EC 5.1.3.1). Catalysed by ribulose-phosphate 3-epimerase: rpe (112155487).
5) From the product of step 3: D-Ribulose 5-phosphate <=> D-Ribose 5-phosphate. D-Ribose 5-phosphate <=> D-Ribulose 5-phosphate (R01056, EC 5.3.1.6). Catalysed by ribose 5-phosphate isomerase A: rpia (112137517).
6) D-Ribose 5-phosphate + D-Xylulose 5-phosphate <=> Sedoheptulose 7-phosphate + D-Glyceraldehyde 3-phosphate. Sedoheptulose 7-phosphate + D-Glyceraldehyde 3-phosphate <=> D-Ribose 5-phosphate + D-Xylulose 5-phosphate (R01641, EC 2.2.1.1). Catalysed by transketolase: tkta (112144728), 112158629, tktb (112159287).
7) Sedoheptulose 7-phosphate + D-Glyceraldehyde 3-phosphate <=> D-Erythrose 4-phosphate + D-Fructose 6-phosphate (R08575, EC 2.2.1.2). Catalysed by transaldolase: taldo1 (112160634).
8) D-Erythrose 4-phosphate + D-Xylulose 5-phosphate <=> D-Fructose 6-phosphate + D-Glyceraldehyde 3-phosphate. D-Fructose 6-phosphate + D-Glyceraldehyde 3-phosphate <=> D-Erythrose 4-phosphate + D-Xylulose 5-phosphate (R01067, EC 2.2.1.1). Catalysed by transketolase: tkta, 112158629, tktb.
9) D-Fructose 6-phosphate <=> alpha-D-Glucose 6-phosphate. alpha-D-Glucose 6-phosphate <=> D-Fructose 6-phosphate (R13199, EC 5.3.1.9). Catalysed by glucose-6-phosphate isomerase: gpia (112141173), gpib (112160756).
10) alpha-D-Glucose 6-phosphate <=> beta-D-Glucose 6-phosphate (R02739, EC 5.3.1.9). Catalysed by glucose-6-phosphate isomerase: gpia, gpib.

## Glycolysis (Embden-Meyerhof pathway), glucose => pyruvate (module M00001, complete in this genome)
1) alpha-D-Glucose => alpha-D-Glucose 6-phosphate. ATP + alpha-D-Glucose <=> ADP + alpha-D-Glucose 6-phosphate (R01786, EC 2.7.1.1, 2.7.1.2). Catalysed by hexokinase: 112141117, hk2 (112148289), 112157010, 112160408, 112160409; glucokinase: gck (112148443). Alternatively: alpha-D-Glucose + ADP <=> alpha-D-Glucose 6-phosphate + AMP (R09085, EC 2.7.1.147). Catalysed by ADP-dependent glucokinase: adpgk (112141254), adpgk2 (112160421).
2) alpha-D-Glucose 6-phosphate <=> D-Fructose 6-phosphate. Reaction R13199 (gpia, gpib), as in step 9 of module M00004.
3) D-Fructose 6-phosphate => D-Fructose 1,6-bisphosphate. ATP + D-Fructose 6-phosphate <=> ADP + D-Fructose 1,6-bisphosphate (R00756, EC 2.7.1.11). Catalysed by 6-phosphofructokinase 1: 112144439, pfkmb (112145768), pfkpa (112151051), pfkla (112155057), pfkma (112158822).
4) D-Fructose 1,6-bisphosphate <=> Glycerone phosphate + D-Glyceraldehyde 3-phosphate (R01068, EC 4.1.2.13). Catalysed by fructose-bisphosphate aldolase, class I: aldocb (112140737), aldoca (112149379), aldob (112153314), aldoab (112154088).
5) Glycerone phosphate <=> D-Glyceraldehyde 3-phosphate. D-Glyceraldehyde 3-phosphate <=> Glycerone phosphate (R01015, EC 5.3.1.1). Catalysed by triosephosphate isomerase (TIM): tpi1b (112143692), 112162704.
6) D-Glyceraldehyde 3-phosphate <=> 3-Phospho-D-glyceroyl phosphate. D-Glyceraldehyde 3-phosphate + Orthophosphate + NAD+ <=> 3-Phospho-D-glyceroyl phosphate + NADH + H+ (R01061, EC 1.2.1.12). Catalysed by glyceraldehyde 3-phosphate dehydrogenase (phosphorylating): gapdh (112143695).
7) 3-Phospho-D-glyceroyl phosphate <=> 3-Phospho-D-glycerate. ATP + 3-Phospho-D-glycerate <=> ADP + 3-Phospho-D-glyceroyl phosphate (R01512, EC 2.7.2.3). Catalysed by phosphoglycerate kinase: pgk1 (112142456).
8) 3-Phospho-D-glycerate <=> 2-Phospho-D-glycerate. 2-Phospho-D-glycerate <=> 3-Phospho-D-glycerate (R01518, EC 5.4.2.11). Catalysed by 2,3-bisphosphoglycerate-dependent phosphoglycerate mutase: pgam1b (112161758), pgam2 (112162801).
9) 2-Phospho-D-glycerate <=> Phosphoenolpyruvate. 2-Phospho-D-glycerate <=> Phosphoenolpyruvate + H2O (R00658, EC 4.2.1.11). Catalysed by enolase 1/2/3: eno3 (112141511), 112143680, eno1b (112145710), eno1a (112158789), 112162694; enolase 4: eno4 (112161556).
10) Phosphoenolpyruvate => Pyruvate. ATP + Pyruvate <=> ADP + Phosphoenolpyruvate (R00200, EC 2.7.1.40). Catalysed by pyruvate kinase: pklr (112143273), pkmb (112152743), pkma (112160988).

## Citrate cycle (TCA cycle, Krebs cycle) (module M00009, complete in this genome)
1) Acetyl-CoA + Oxaloacetate <=> Citrate. Citrate + CoA <=> Acetyl-CoA + H2O + Oxaloacetate (R00351, EC 2.3.3.1). Catalysed by citrate synthase: cs (112159816).
2) Citrate => Isocitrate. Citrate <=> cis-Aconitate + H2O (R01325, EC 4.2.1.3). Catalysed by aconitate hydratase: aco1 (112140640), aco2 (112154323). Then: Isocitrate <=> cis-Aconitate + H2O (R01900, EC 4.2.1.3). Catalysed by aconitate hydratase: aco1, aco2. Alternatively: Citrate <=> Isocitrate (R01324, EC 4.2.1.3). Catalysed by aconitate hydratase: aco1, aco2.
3) Isocitrate => 2-Oxoglutarate. Isocitrate + NADP+ <=> Oxalosuccinate + NADPH + H+ (R01899, EC 1.1.1.42). Catalysed by isocitrate dehydrogenase: idh1 (112139874), idh2 (112152846), 112161066. Then: Oxalosuccinate <=> 2-Oxoglutarate + CO2 (R00268, EC 1.1.1.42). Catalysed by isocitrate dehydrogenase: idh1, idh2, 112161066. Alternatively: Isocitrate + NADP+ <=> 2-Oxoglutarate + CO2 + NADPH + H+ (R00267, EC 1.1.1.42). Catalysed by isocitrate dehydrogenase: idh1, idh2, 112161066. Alternatively: Isocitrate + NAD+ <=> 2-Oxoglutarate + CO2 + NADH + H+ (R00709, EC 1.1.1.41). Catalysed by isocitrate dehydrogenase (NAD+): idh3b (112145365), idh3g (112158665), 112159856, idh3a (112160487).
4) 2-Oxoglutarate + Enzyme N6-(lipoyl)lysine => [Dihydrolipoyllysine-residue succinyltransferase] S-succinyldihydrolipoyllysine. 2-Oxoglutarate + Thiamin diphosphate <=> 3-Carboxy-1-hydroxypropyl-ThPP + CO2 (R00621, EC 1.2.4.2). Catalysed by 2-oxoglutarate dehydrogenase E1 component: ogdha (112138440), ogdhb (112163122). Then: 3-Carboxy-1-hydroxypropyl-ThPP + Enzyme N6-(lipoyl)lysine <=> [Dihydrolipoyllysine-residue succinyltransferase] S-succinyldihydrolipoyllysine + Thiamin diphosphate (R03316, EC 1.2.4.2). Catalysed by 2-oxoglutarate dehydrogenase E1 component: ogdha, ogdhb. Alternatively: 2-Oxoglutarate + Enzyme N6-(lipoyl)lysine <=> [Dihydrolipoyllysine-residue succinyltransferase] S-succinyldihydrolipoyllysine + CO2 (R01700, EC 1.2.4.2). Catalysed by 2-oxoglutarate dehydrogenase E1 component: ogdha, ogdhb.
5) [Dihydrolipoyllysine-residue succinyltransferase] S-succinyldihydrolipoyllysine => Succinyl-CoA + Enzyme N6-(dihydrolipoyl)lysine. Succinyl-CoA + Enzyme N6-(dihydrolipoyl)lysine <=> CoA + [Dihydrolipoyllysine-residue succinyltransferase] S-succinyldihydrolipoyllysine (R02570, EC 2.3.1.61). Catalysed by 2-oxoglutarate dehydrogenase E2 component (dihydrolipoamide succinyltransferase): dlst (112162677).
6) Enzyme N6-(dihydrolipoyl)lysine => Enzyme N6-(lipoyl)lysine. Enzyme N6-(dihydrolipoyl)lysine + NAD+ <=> Enzyme N6-(lipoyl)lysine + NADH + H+ (R07618, EC 1.8.1.4). Catalysed by dihydrolipoyl dehydrogenase: dldh (112141240).
7) Succinyl-CoA <=> Succinate. GTP + Succinate + CoA <=> GDP + Orthophosphate + Succinyl-CoA (R00432, EC 6.2.1.4). Catalysed by succinyl-CoA synthetase alpha subunit: suclg1 (112157230); succinyl-CoA synthetase beta subunit: suclg2 (112145145), sucla2 (112155268). Alternatively: ITP + Succinate + CoA <=> IDP + Orthophosphate + Succinyl-CoA (R00727, EC 6.2.1.4). Catalysed by succinyl-CoA synthetase alpha subunit: suclg1; succinyl-CoA synthetase beta subunit: suclg2, sucla2.
8) Succinate <=> Fumarate. Quinone + Succinate <=> Hydroquinone + Fumarate (R02164, EC 1.3.5.1). Catalysed by succinate dehydrogenase (ubiquinone) flavoprotein subunit: sdha (112143854); succinate dehydrogenase (ubiquinone) iron-sulfur subunit: sdhb (112145238), 112151104; succinate dehydrogenase (ubiquinone) cytochrome b560 subunit: sdhc (112150596); succinate dehydrogenase (ubiquinone) membrane anchor subunit: 112139659, sdhdb (112149803).
9) Fumarate <=> (S)-Malate. (S)-Malate <=> Fumarate + H2O (R01082, EC 4.2.1.2). Catalysed by fumarate hydratase, class II: fh (112150318).
10) (S)-Malate <=> Oxaloacetate. (S)-Malate + NAD+ <=> Oxaloacetate + NADH + H+ (R00342, EC 1.1.1.37). Catalysed by malate dehydrogenase: 112157096, mdh1ab (112161617); malate dehydrogenase: mdh2 (112143314).

## Glycine cleavage system (module M00621, complete in this genome)
1) Glycine + Lipoylprotein <=> [Protein]-S8-aminomethyldihydrolipoyllysine + CO2 (R03425, EC 1.4.4.2). Catalysed by glycine cleavage system P protein (glycine dehydrogenase): gldc (112148641).
2) [Protein]-S8-aminomethyldihydrolipoyllysine + Tetrahydrofolate <=> Dihydrolipoylprotein + 5,10-Methylenetetrahydrofolate + Ammonia (R04125, EC 2.1.2.10). Catalysed by glycine cleavage system T protein (aminomethyltransferase): amt (112159840).
3) Dihydrolipoylprotein => Lipoylprotein. Dihydrolipoylprotein + NAD+ <=> Lipoylprotein + NADH + H+ (R03815, EC 1.8.1.4). Catalysed by dihydrolipoyl dehydrogenase: dldh.
4) From the substrate of step 2: Glycine + Tetrahydrofolate => Ammonia + 5,10-Methylenetetrahydrofolate. Glycine + Tetrahydrofolate + NAD+ <=> 5,10-Methylenetetrahydrofolate + Ammonia + CO2 + NADH + H+ (R01221, EC 1.4.1.27). Catalysed by glycine cleavage system P protein (glycine dehydrogenase): gldc; dihydrolipoyl dehydrogenase: dldh; glycine cleavage system T protein (aminomethyltransferase): amt; glycine cleavage system H protein: gcsha (112152709), gcshb (112160869).

## Serine biosynthesis, glycerate-3P => serine (module M00020, complete in this genome)
1) 3-Phospho-D-glycerate => 3-Phosphonooxypyruvate. 3-Phospho-D-glycerate + NAD+ <=> 3-Phosphonooxypyruvate + NADH + H+ (R01513, EC 1.1.1.95). Catalysed by D-3-phosphoglycerate dehydrogenase / 2-oxoglutarate reductase: phgdh (112154718).
2) 3-Phosphonooxypyruvate => O-Phospho-L-serine. O-Phospho-L-serine + 2-Oxoglutarate <=> 3-Phosphonooxypyruvate + L-Glutamate (R04173, EC 2.6.1.52). Catalysed by phosphoserine aminotransferase: psat1 (112148331).
3) O-Phospho-L-serine => L-Serine. O-Phospho-L-serine + H2O <=> L-Serine + Orthophosphate (R00582, EC 3.1.3.3). Catalysed by phosphoserine phosphatase: psph (112149654).

## Propanoyl-CoA metabolism, propanoyl-CoA => succinyl-CoA (module M00741, complete in this genome)
1) Propanoyl-CoA => (S)-Methylmalonyl-CoA. ATP + Propanoyl-CoA + HCO3- <=> ADP + Orthophosphate + (S)-Methylmalonyl-CoA (R01859, EC 6.4.1.3). Catalysed by propionyl-CoA carboxylase alpha subunit: pcca (112162047); propionyl-CoA carboxylase beta subunit: pccb (112143949).
2) (S)-Methylmalonyl-CoA => (R)-Methylmalonyl-CoA. (R)-Methylmalonyl-CoA <=> (S)-Methylmalonyl-CoA (R02765, EC 5.1.99.1). Catalysed by methylmalonyl-CoA/ethylmalonyl-CoA epimerase: mcee (112161079).
3) (R)-Methylmalonyl-CoA <=> Succinyl-CoA (R00833, EC 5.4.99.2). Catalysed by methylmalonyl-CoA mutase: mmut (112158208).

## Reductive pentose phosphate cycle (Calvin cycle) (module M00165, partly present)
1) CO2 + D-Ribulose 1,5-bisphosphate => 3-Phospho-D-glycerate. Reaction R00024. No gene is listed for this step.
2) 3-Phospho-D-glycerate <=> 3-Phospho-D-glyceroyl phosphate. Reaction R01512 (pgk1), as in step 7 of module M00001.
3) 3-Phospho-D-glyceroyl phosphate <=> D-Glyceraldehyde 3-phosphate. Reaction R01061 (gapdh), as in step 6 of module M00001.
4) D-Glyceraldehyde 3-phosphate <=> Glycerone phosphate. Reaction R01015 (tpi1b, 112162704), as in step 5 of module M00001.
5) D-Glyceraldehyde 3-phosphate + Glycerone phosphate <=> D-Fructose 1,6-bisphosphate. Reaction R01068 (aldocb, aldoca, aldob, aldoab), as in step 4 of module M00001.
6) D-Fructose 1,6-bisphosphate => D-Fructose 6-phosphate. D-Fructose 1,6-bisphosphate + H2O <=> D-Fructose 6-phosphate + Orthophosphate (R00762, EC 3.1.3.11). Catalysed by fructose-1,6-bisphosphatase I: fbp2 (112147949), 112148874, fbp1b (112163411).
7) D-Fructose 6-phosphate + D-Glyceraldehyde 3-phosphate <=> D-Erythrose 4-phosphate + D-Xylulose 5-phosphate. Reaction R01067 (tkta, 112158629, tktb), as in step 8 of module M00004.
8) D-Erythrose 4-phosphate + Glycerone phosphate => Sedoheptulose 1,7-bisphosphate. Sedoheptulose 1,7-bisphosphate <=> Glycerone phosphate + D-Erythrose 4-phosphate (R01829, EC 4.1.2.13). Catalysed by fructose-bisphosphate aldolase, class I: aldocb, aldoca, aldob, aldoab.
9) From the product of step 7: D-Erythrose 4-phosphate + D-Fructose 6-phosphate <=> Sedoheptulose 7-phosphate + D-Glyceraldehyde 3-phosphate. Reaction R08575 (taldo1), as in step 7 of module M00004.
10) From the product of step 8: Sedoheptulose 1,7-bisphosphate => Sedoheptulose 7-phosphate. Reaction R01845. No gene is listed for this step.
11) Sedoheptulose 7-phosphate + D-Glyceraldehyde 3-phosphate <=> D-Ribose 5-phosphate + D-Xylulose 5-phosphate. Reaction R01641 (tkta, 112158629, tktb), as in step 6 of module M00004.
12) D-Ribose 5-phosphate <=> D-Ribulose 5-phosphate. Reaction R01056 (rpia), as in step 5 of module M00004.
13) From the product of step 11: D-Xylulose 5-phosphate <=> D-Ribulose 5-phosphate. Reaction R01529 (rpe), as in step 4 of module M00004.
14) D-Ribulose 5-phosphate => D-Ribulose 1,5-bisphosphate. Reaction R01523. No gene is listed for this step.

## Photorespiration (module M00532, partly present)
1) D-Ribulose 1,5-bisphosphate => 2-Phosphoglycolate + 3-Phospho-D-glycerate. Reaction R03140. No gene is listed for this step.
2) 2-Phosphoglycolate => Glycolate. 2-Phosphoglycolate + H2O <=> Glycolate + Orthophosphate (R01334, EC 3.1.3.18). Catalysed by phosphoglycolate phosphatase: pgp (112154209).
3) Glycolate + Oxygen <=> Glyoxylate + Hydrogen peroxide (R00475, EC 1.1.3.15). Catalysed by (S)-2-hydroxy-acid oxidase: hao2 (112137938), hao1 (112145372).
4) Hydrogen peroxide => Oxygen. 2 Hydrogen peroxide <=> Oxygen + 2 H2O (R00009, EC 1.11.1.6). Catalysed by catalase: cat (112151939).
5) From the product of step 3: Glyoxylate + L-Glutamate => 2-Oxoglutarate + Glycine. Glycine + 2-Oxoglutarate <=> Glyoxylate + L-Glutamate (R00372, EC 2.6.1.44). Catalysed by alanine-glyoxylate transaminase / (R)-3-amino-2-methylpropionate-pyruvate transaminase: agxt2 (112163412); alanine-glyoxylate transaminase / serine-glyoxylate transaminase / serine-pyruvate transaminase: agxta (112137062), agxtb (112147379).
* Alternative to step 5: Glyoxylate => Glycine. L-Alanine + Glyoxylate <=> Pyruvate + Glycine (R00369, EC 2.6.1.44). Catalysed by alanine-glyoxylate transaminase / (R)-3-amino-2-methylpropionate-pyruvate transaminase: agxt2; alanine-glyoxylate transaminase / serine-glyoxylate transaminase / serine-pyruvate transaminase: agxta, agxtb.
6) Glycine => L-Serine. 5,10-Methylenetetrahydrofolate + Glycine + H2O <=> Tetrahydrofolate + L-Serine (R00945, EC 2.1.2.1). Catalysed by glycine hydroxymethyltransferase: shmt2 (112145196), shmt1 (112145982), 112159621.
7) L-Serine + Glyoxylate <=> Hydroxypyruvate + Glycine (R00588, EC 2.6.1.45). Catalysed by alanine-glyoxylate transaminase / serine-glyoxylate transaminase / serine-pyruvate transaminase: agxta, agxtb.
8) Hydroxypyruvate => D-Glycerate. Reaction R01388 or R01392. No gene is listed for this step.
9) D-Glycerate => 3-Phospho-D-glycerate. Reaction R01514. No gene is listed for this step.
10) From the product of step 7: Glycine => Ammonia. Reaction R01221 (gldc, dldh, amt, gcsha, gcshb), as in step 4 of module M00621.

## Malonate semialdehyde pathway, propanoyl-CoA => acetyl-CoA (module M00013, partly present)
1) Propanoyl-CoA => Propenoyl-CoA. Electron-transferring flavoprotein + Propanoyl-CoA <=> Reduced electron-transferring flavoprotein + Propenoyl-CoA (R04432, EC 1.3.8.1). Catalysed by butyryl-CoA dehydrogenase: acads (112163007). Alternatively: Propanoyl-CoA + Oxygen <=> Propenoyl-CoA + Hydrogen peroxide (R12356, EC 1.3.3.6). Catalysed by acyl-CoA oxidase: acox3 (112139549), acox1 (112157070).
2) Propenoyl-CoA => 3-Hydroxypropionyl-CoA. 3-Hydroxypropionyl-CoA <=> Propenoyl-CoA + H2O (R03045, EC 4.2.1.17). Catalysed by enoyl-CoA hydratase: echs1 (112162028).
3) 3-Hydroxypropionyl-CoA => 3-Hydroxypropanoate. 3-Hydroxypropanoate + CoA <=> 3-Hydroxypropionyl-CoA + H2O (R03158, EC 3.1.2.4). Catalysed by 3-hydroxyisobutyryl-CoA hydrolase: hibch (112155469).
4) 3-Hydroxypropanoate => 3-Oxopropanoate. Reaction R01608. No gene is listed for this step.
5) 3-Oxopropanoate => Acetyl-CoA. 3-Oxopropanoate + CoA + NAD+ <=> Acetyl-CoA + CO2 + NADH + H+ (R00705, EC 1.2.1.18, 1.2.1.27). Catalysed by malonate-semialdehyde dehydrogenase (acetylating) / methylmalonate-semialdehyde dehydrogenase: aldh6a1 (112147410), 112157997. Alternatively: 3-Oxopropanoate + CoA + NADP+ <=> Acetyl-CoA + CO2 + NADPH + H+ (R00706, EC 1.2.1.18). Catalysed by malonate-semialdehyde dehydrogenase (acetylating) / methylmalonate-semialdehyde dehydrogenase: aldh6a1, 112157997.

## C4-dicarboxylic acid cycle, NAD - malic enzyme type (module M00171, partly present)
1) Phosphoenolpyruvate => Oxaloacetate. Reaction R00345. No gene is listed for this step.
2) Oxaloacetate <=> L-Aspartate. L-Aspartate + 2-Oxoglutarate <=> Oxaloacetate + L-Glutamate (R00355, EC 2.6.1.1). Catalysed by aspartate aminotransferase, cytoplasmic: 112157276, got1 (112161735); aspartate aminotransferase, mitochondrial: got2b (112160968).
3) L-Aspartate <=> Oxaloacetate. Reaction R00355 (112157276, got1, got2b), as in step 2 of module M00171.
4) Oxaloacetate <=> (S)-Malate. Reaction R00342 (112157096, mdh1ab, mdh2), as in step 10 of module M00009.
5) (S)-Malate <=> Pyruvate. (S)-Malate + NAD+ <=> Pyruvate + CO2 + NADH + H+ (R00214, EC 1.1.1.38). Catalysed by malate dehydrogenase (oxaloacetate-decarboxylating): me2 (112148256).
6) Pyruvate <=> L-Alanine. L-Alanine + 2-Oxoglutarate <=> Pyruvate + L-Glutamate (R00258, EC 2.6.1.2). Catalysed by alanine transaminase: gpt (112147363), 112147523, 112150693, si:ch211-217a12.1 (112151235).
7) L-Alanine <=> Pyruvate. Reaction R00258 (gpt, 112147523, 112150693, si:ch211-217a12.1), as in step 6 of module M00171.
8) Pyruvate => Phosphoenolpyruvate. Reaction R00206. No gene is listed for this step.

## Further reactions
* Crotonoyl-CoA <=> (S)-3-Hydroxybutanoyl-CoA. (S)-3-Hydroxybutanoyl-CoA <=> Crotonoyl-CoA + H2O (R03026, EC 4.2.1.17). Catalysed by enoyl-CoA hydratase: echs1.
* Acetoacetyl-CoA <=> Acetyl-CoA. 2 Acetyl-CoA <=> CoA + Acetoacetyl-CoA (R00238, EC 2.3.1.9). Catalysed by acetyl-CoA C-acetyltransferase: acat1 (112141184), acat2 (112158100).
* (2S)-Ethylmalonyl-CoA <=> (2R)-Ethylmalonyl-CoA (R09979, EC 5.1.99.1). Catalysed by methylmalonyl-CoA/ethylmalonyl-CoA epimerase: mcee.
* Pyruvate => Oxaloacetate. ATP + Pyruvate + HCO3- <=> ADP + Orthophosphate + Oxaloacetate (R00344, EC 6.4.1.1). Catalysed by pyruvate carboxylase: 112156404.
* D-Glycerate => 2-Phospho-D-glycerate. D-Glycerate + ATP <=> 2-Phospho-D-glycerate + ADP (R08572, EC 2.7.1.165). Catalysed by glycerate 2-kinase: glyctk (112144644).
* Acetate => Acetyl-CoA. ATP + Acetate + CoA <=> AMP + Diphosphate + Acetyl-CoA (R00235, EC 6.2.1.1). Catalysed by acetyl-CoA synthetase: acss2 (112145244), acss2l (112151857), acss1 (112158153).
* Glycerone => Glycerone phosphate. ATP + Glycerone <=> ADP + Glycerone phosphate (R01011, EC 2.7.1.29). Catalysed by triose/dihydroxyacetone kinase / FAD-AMP lyase (cyclizing): tkfc (112156166).
* (S)-Malate <=> Pyruvate + CO2. (S)-Malate + NADP+ <=> Pyruvate + CO2 + NADPH + H+ (R00216, EC 1.1.1.40). Catalysed by malate dehydrogenase (oxaloacetate-decarboxylating)(NADP+): me1 (112143954), me3 (112154846).
* D-Ribose 5-phosphate <=> 5-Phospho-alpha-D-ribose 1-diphosphate. ATP + D-Ribose 5-phosphate <=> AMP + 5-Phospho-alpha-D-ribose 1-diphosphate (R01049, EC 2.7.6.1). Catalysed by ribose-phosphate pyrophosphokinase: prps1b (112153379), 112160154.
* 2-Oxoglutarate <=> L-Glutamate. L-Glutamate + NADP+ + H2O <=> 2-Oxoglutarate + Ammonia + NADPH + H+ (R00248, EC 1.4.1.3). Catalysed by glutamate dehydrogenase (NAD(P)+): glud1b (112154625).
* Pyruvate => Acetyl-CoA. Pyruvate + CoA + NAD+ <=> Acetyl-CoA + CO2 + NADH + H+ (R00209, EC 1.2.1.104). Catalysed by pyruvate dehydrogenase E1 component subunit alpha: pdha1a (112140226), 112158967; pyruvate dehydrogenase E1 component subunit beta: pdhb (112144778); dihydrolipoyl dehydrogenase: dldh; pyruvate dehydrogenase E2 component (dihydrolipoyllysine-residue acetyltransferase): dlat (112142745).
* Butanoyl-CoA => Crotonoyl-CoA. Butanoyl-CoA + FAD <=> FADH2 + Crotonoyl-CoA (R01175, EC 1.3.3.6, 1.3.8.1). Catalysed by acyl-CoA oxidase: acox3, acox1; butyryl-CoA dehydrogenase: acads.
* 2-Oxoglutarate => Succinyl-CoA. 2-Oxoglutarate + CoA + NAD+ <=> Succinyl-CoA + CO2 + NADH + H+ (R08549, EC 1.2.1.105). Catalysed by 2-oxoglutarate dehydrogenase E1 component: ogdha, ogdhb; dihydrolipoyl dehydrogenase: dldh; 2-oxoglutarate dehydrogenase E2 component (dihydrolipoamide succinyltransferase): dlst.
* alpha-D-Glucose 6-phosphate <=> beta-D-Fructose 6-phosphate (R02740, EC 5.3.1.9). Catalysed by glucose-6-phosphate isomerase: gpia, gpib.
* L-Serine => Ammonia + Pyruvate. L-Serine <=> Pyruvate + Ammonia (R00220, EC 4.3.1.17, 4.3.1.19). Catalysed by threonine dehydratase: 112161965; L-serine/L-threonine ammonia-lyase: sdsl (112142403), 112148341.
* Ammonia => Carbamoyl phosphate. 2 ATP + Ammonia + CO2 + H2O <=> 2 ADP + Orthophosphate + Carbamoyl phosphate (R00149, EC 6.3.4.16). Catalysed by carbamoyl-phosphate synthase (ammonia): cps1 (112155538).
* D-Gluconic acid => 6-Phospho-D-gluconate. ATP + D-Gluconic acid <=> ADP + 6-Phospho-D-gluconate (R01737, EC 2.7.1.12). Catalysed by gluconokinase: 112148892.
* Formaldehyde => Formate. S-Formylglutathione + H2O <=> Formate + Glutathione (R00527, EC 3.1.2.12). Catalysed by S-formylglutathione hydrolase: esd (112154865).
* Formaldehyde => Formate. S-(Hydroxymethyl)glutathione + NAD+ <=> S-Formylglutathione + NADH + H+ (R06983, EC 1.1.1.284). Catalysed by S-(hydroxymethyl)glutathione dehydrogenase / alcohol dehydrogenase: 112141459, 112145284, 112145293, 112145298, 112145309, 112151518.
* D-Glucono-1,5-lactone => D-Gluconic acid. D-Glucono-1,5-lactone + H2O <=> D-Gluconic acid (R01519, EC 3.1.1.17). Catalysed by gluconolactonase: rgn (112142203).

## Modules complete in this genome
* Serine biosynthesis, glycerate-3P => serine (M00020)
* Citrate cycle, first carbon oxidation, oxaloacetate => 2-oxoglutarate (M00010)
* Citrate cycle, second carbon oxidation, 2-oxoglutarate => oxaloacetate (M00011)
* Glycolysis, core module involving three-carbon compounds (M00002)
* Pentose phosphate pathway (Pentose phosphate cycle) (M00004)
* PRPP biosynthesis, ribose-5P => PRPP (M00005)
* Pentose phosphate pathway, oxidative phase, glucose-6P => ribulose-5P (M00006)
* Glycolysis (Embden-Meyerhof pathway), glucose => pyruvate (M00001)
* Pentose phosphate pathway, non-oxidative phase, fructose-6P => ribose-5P (M00007)
* Citrate cycle (TCA cycle, Krebs cycle) (M00009)
* Propanoyl-CoA metabolism, propanoyl-CoA => succinyl-CoA (M00741)
* Glycine cleavage system (M00621)
* Pyruvate oxidation, pyruvate => acetyl-CoA (M00307)
